Citrate cycle (TCA cycle) in Yarrowia lipolytica CLIB122
Subsystem of blankName (JBiaggi/GECKO), a genome-scale metabolic model of Yarrowia lipolytica CLIB122. It holds 28 reactions and 21 genes.

reaction | equation | compartment | EC | gene rule | PMID
659: isocitrate dehydrogenase (NADP) | NADP(+) + isocitrate + 0.178877 prot_Q6C2Y4 → NADPH + 2-oxoglutarate + carbon dioxide | cytoplasm | - | YALI0F04095g | - Closed in the default model.
661: isocitrate dehydrogenase (NADP+), peroxisomal | isocitrate [peroxisome] + NADP(+) [peroxisome] + 0.178877 prot_Q6C2Y4 [cytoplasm] → 2-oxoglutarate [peroxisome] + carbon dioxide [peroxisome] + NADPH [peroxisome] | several | - | YALI0F04095g | - Closed in the default model.
958: pyruvate carboxylase | ATP + bicarbonate + pyruvate + 0.60369 prot_Q6CAV2 → H+_p+1 + ADP + oxaloacetate + phosphate | cytoplasm | - | YALI0C24101g | -
961: pyruvate dehydrogenase | NAD [mitochondrion] + pyruvate [mitochondrion] + coenzyme A [mitochondrion] + 0.0248965 prot_Q6C0Y7 [cytoplasm] + 0.0205721 prot_Q6C4G4 [cytoplasm] + 0.0261443 prot_Q6C812 [cytoplasm] + 0.0303406 prot_Q6C8C6 [cytoplasm] + 0.0250149 prot_Q6CF67 [cytoplasm] → H+_p+1 [mitochondrion] + NADH [mitochondrion] + carbon dioxide [mitochondrion] + acetyl-CoA [mitochondrion] | several | - | YALI0E27005g and YALI0F20702g and YALI0D20768g and YALI0B09845g and YALI0D23683g | -
832: oxoglutarate dehydrogenase (lipoamide) | 2-oxoglutarate [mitochondrion] + H+_p+1 [mitochondrion] + lipoamide [mitochondrion] + 0.169842 prot_Q6C3M8 [cytoplasm] + 0.0729137 prot_Q6C5L8 [cytoplasm] + 0.0792772 prot_Q6C8C6 [cytoplasm] → carbon dioxide [mitochondrion] + S(8)-succinyldihydrolipoamide [mitochondrion] | several | - | YALI0E33517g and YALI0E16929g and YALI0D20768g | -
831: oxoglutarate dehydrogenase (dihydrolipoamide S-succinyltransferase) | coenzyme A [mitochondrion] + S(8)-succinyldihydrolipoamide [mitochondrion] + 0.169842 prot_Q6C3M8 [cytoplasm] + 0.0729137 prot_Q6C5L8 [cytoplasm] + 0.0792772 prot_Q6C8C6 [cytoplasm] → succinyl-CoA [mitochondrion] + dihydrolipoamide [mitochondrion] | several | - | YALI0E33517g and YALI0E16929g and YALI0D20768g | -
1022: succinate-CoA ligase (ADP-forming) | succinyl-CoA [mitochondrion] + ADP [mitochondrion] + phosphate [mitochondrion] + 0.0474848 prot_Q6C4S9 [cytoplasm] + 0.0649876 prot_Q6CA97 [cytoplasm] → ATP [mitochondrion] + coenzyme A [mitochondrion] + succinate [mitochondrion] | several | - | YALI0D04741g and YALI0E24013g | -
1021: succinate dehydrogenase (ubiquinone-6) | ubiquinone-6 [mitochondrion] + succinate [mitochondrion] + 0.00592946 prot_Q6C450 [cytoplasm] + 0.00977405 prot_Q6C823 [cytoplasm] + 0.022232 prot_Q6C9G6 [cytoplasm] + 0.00570536 prot_Q6CGZ0 [cytoplasm] → ubiquinol-6 [mitochondrion] + fumarate [mitochondrion] | several | - | YALI0A14784g and YALI0D11374g and YALI0E29667g and YALI0D23397g | -
1021_REV: succinate dehydrogenase (ubiquinone-6) (reversible) | ubiquinol-6 [mitochondrion] + fumarate [mitochondrion] + 0.0015207 prot_Q6C450 [cytoplasm] + 0.0025067 prot_Q6C823 [cytoplasm] + 0.00570171 prot_Q6C9G6 [cytoplasm] + 0.00146322 prot_Q6CGZ0 [cytoplasm] → ubiquinone-6 [mitochondrion] + succinate [mitochondrion] | several | - | YALI0A14784g and YALI0D11374g and YALI0E29667g and YALI0D23397g | -
1022_REV: succinate-CoA ligase (ADP-forming) (reversible) | ATP [mitochondrion] + coenzyme A [mitochondrion] + succinate [mitochondrion] + 0.134618 prot_Q6C4S9 [cytoplasm] + 0.184238 prot_Q6CA97 [cytoplasm] → succinyl-CoA [mitochondrion] + ADP [mitochondrion] + phosphate [mitochondrion] | several | - | YALI0D04741g and YALI0E24013g | -
451: fumarase | H2O [mitochondrion] + fumarate [mitochondrion] + 0.0127838 prot_Q6CCT2 [cytoplasm] → (S)-malate [mitochondrion] | several | - | YALI0C06776g | -
451_REV: fumarase (reversible) | (S)-malate [mitochondrion] + 0.0319595 prot_Q6CCT2 [cytoplasm] → H2O [mitochondrion] + fumarate [mitochondrion] | several | - | YALI0C06776g | -
1008: spontaneous cis-aconitate(3-) to trans-aconitate | cis-aconitate → trans-aconitate | mitochondrion | - | - | -
1008_REV: spontaneous cis-aconitate(3-) to trans-aconitate (reversible) | trans-aconitate → cis-aconitate | mitochondrion | - | - | -
302_REV_EXP_1: citrate to cis-aconitate(3-) (reversible) | H2O [mitochondrion] + cis-aconitate [mitochondrion] + 0.0763747 prot_Q6C9P6 [cytoplasm] → citrate [mitochondrion] | several | - | YALI0D09361g | -
302_EXP_1: citrate to cis-aconitate(3-) | citrate [mitochondrion] + 1.03539 prot_Q6C9P6 [cytoplasm] → H2O [mitochondrion] + cis-aconitate [mitochondrion] | several | - | YALI0D09361g | -
302_REV_EXP_2: citrate to cis-aconitate(3-) (reversible) | H2O [mitochondrion] + cis-aconitate [mitochondrion] + 0.0488509 prot_Q6C5V2 [cytoplasm] → citrate [mitochondrion] | several | - | YALI0E14949g | -
302_EXP_2: citrate to cis-aconitate(3-) | citrate [mitochondrion] + 0.683783 prot_Q6C5V2 [cytoplasm] → H2O [mitochondrion] + cis-aconitate [mitochondrion] | several | - | YALI0E14949g | -
1009: spontaneous cis-aconitate(3-) to trans-aconitate | cis-aconitate → trans-aconitate | cytoplasm | - | - | -
1009_REV: spontaneous cis-aconitate(3-) to trans-aconitate (reversible) | trans-aconitate → cis-aconitate | cytoplasm | - | - | -
303_REV: citrate to cis-aconitate(3-), cytoplasmic (reversible) | H2O + cis-aconitate + 0.0763747 prot_Q6C9P6 → citrate | cytoplasm | - | YALI0D09361g | -
303: citrate to cis-aconitate(3-), cytoplasmic | citrate + 1.03539 prot_Q6C9P6 → H2O + cis-aconitate | cytoplasm | - | YALI0D09361g | -
iNL2008: ATP-citrate lyase | ATP + citrate + coenzyme A + 0.111549 prot_Q6CEE9 → ADP + oxaloacetate + phosphate + acetyl-CoA | cytoplasm | - | YALI0B16192g | -
2131: isocitrate dehydrogenase | NADP(+) [mitochondrion] + isocitrate [mitochondrion] + 0.178877 prot_Q6C2Y4 [cytoplasm] → NADPH [mitochondrion] + 2-oxoglutarate [mitochondrion] + carbon dioxide [mitochondrion] | several | - | YALI0F04095g | -
2131_REV: isocitrate dehydrogenase (reversible) | NADPH [mitochondrion] + 2-oxoglutarate [mitochondrion] + carbon dioxide [mitochondrion] + 0.178877 prot_Q6C2Y4 [cytoplasm] → NADP(+) [mitochondrion] + isocitrate [mitochondrion] | several | - | YALI0F04095g | -
658: isocitrate dehydrogenase (NAD+) | NAD [mitochondrion] + isocitrate [mitochondrion] + 0.285898 prot_Q6C6Z1 [cytoplasm] + 0.286694 prot_Q6CA33 [cytoplasm] → 2-oxoglutarate [mitochondrion] + H+_p+1 [mitochondrion] + NADH [mitochondrion] + carbon dioxide [mitochondrion] | several | - | YALI0E05137g and YALI0D06303g | -
452: fumarase, cytoplasmic | fumarate + H2O + 0.0127838 prot_Q6CCT2 → (S)-malate | cytoplasm | - | YALI0C06776g | -
452_REV: fumarase, cytoplasmic (reversible) | (S)-malate + 0.0319595 prot_Q6CCT2 → fumarate + H2O | cytoplasm | - | YALI0C06776g | -

Genes: YALI0A14784g, YALI0D11374g, YALI0E29667g, YALI0D23397g, YALI0D04741g, YALI0E24013g, YALI0F04095g, YALI0D09361g, YALI0E14949g, YALI0C06776g, YALI0E05137g, YALI0D06303g, YALI0E33517g, YALI0E16929g, YALI0D20768g, YALI0C24101g, YALI0E27005g, YALI0F20702g, YALI0B09845g, YALI0D23683g, YALI0B16192g